AGORA2 Escherichia coli P0305260 5: Reactions with no subsystem
Organism: Escherichia coli P0305260 5
36 reactions and 11 genes.

- ADP [cytosol] + 4 H+ [periplasm] + phosphate [cytosol] -> ATP [cytosol] + H2O [cytosol] + 3 H+ [cytosol]. ATP synthase (four protons for one ATP), periplasmatic, no gene assigned.
- 2 H+ [cytosol] + 0.5 O2 [cytosol] + Ubiquinol-8 [cytosol] -> H2O [cytosol] + 2 H+ [periplasm] + Ubiquinone-8 [cytosol]. cytochrome oxidase bd (ubiquinol-8: 2 protons), periplasmatic, no gene assigned.
- Formate [cytosol] + 3 H+ [cytosol] + Ubiquinone-8 [cytosol] -> CO2 [cytosol] + 2 H+ [periplasm] + Ubiquinol-8 [cytosol]. formate dehydrogenase (quinone-8: 2 protons), periplasmatic, no gene assigned.
- Reduced FMN + Isethionic acid + O2 -> FMN + glycolaldehyde + H2O + H+ + Sulfite in the cytosol. FMNH2-dependent monooxygenase (EC 1.14.14.5), encoded by ECP03052605_RS05240.
- Reduced FMN + methanesulfonate + O2 -> formaldehyde + FMN + H2O + H+ + Sulfite in the cytosol. FMNH2-dependent monooxygenase (methanesulfonate) (EC 1.14.14.34, 1.14.14.5, 1.14.14.), encoded by ECP03052605_RS05240.
- ethanesulfonate + Reduced FMN + O2 -> Acetaldehyde + FMN + H2O + H+ + Sulfite in the cytosol. FMNH2-dependent monooxygenase (ethanesulfonate), encoded by ECP03052605_RS05240.
- butanesulfonate + Reduced FMN + O2 -> Butanal + FMN + H2O + H+ + Sulfite in the cytosol. FMNH2-dependent monooxygenase (butanesulfonate) (EC 1.14.14.5), encoded by ECP03052605_RS05240.
- Reduced FMN + hexanesulfonate + O2 -> FMN + H2O + H+ + hexanal + Sulfite in the cytosol. FMN-dependent monooxygenase (hexanesulfonate), encoded by ECP03052605_RS05240.
- Reduced FMN + O2 + sulfoacetate -> FMN + glyoxylate + H2O + H+ + Sulfite in the cytosol. FMNH2-dependent monooxygenase (sulfoacetate), encoded by ECP03052605_RS05240.
- Reduced ferredoxin + NADP+ -> Oxidized ferredoxin + H+ + NADPH in the cytosol. frdo (EC 1.18.1.2), encoded by ECP03052605_RS21055.
- Reduced ferredoxin -> Oxidized ferredoxin + Hydrogen in the cytosol. hydrogen:ferredoxin oxidoreductase (EC 1.12.7.2), no gene assigned.
- Hydrogen [cytosol] + 2 H+ [cytosol] + Ubiquinone-8 [cytosol] -> 2 H+ [periplasm] + Ubiquinol-8 [cytosol]. hydrogenase (ubiquinone-8: 2 protons), periplasmatic, no gene assigned.
- Hydrogen [cytosol] + 2 H+ [cytosol] + Menaquinone 8 [cytosol] -> 2 H+ [periplasm] + Menaquinol 8 [cytosol]. Hydrogenase (menaquinone8: 2 protons), periplasmatic, no gene assigned.
- 4 H+ [cytosol] + Menaquinol 8 [cytosol] + 0.5 O2 [cytosol] -> H2O [cytosol] + 4 H+ [periplasm] + Menaquinone 8 [cytosol]. Cytochrome oxidase, proton pump (Menaquinol), periplasmatic, no gene assigned.
- H+ + Menaquinone 8 + NADH -> Menaquinol 8 + NAD+ in the cytosol. NADH dehydrogenase (menaquinone-8 & 0 protons) (EC 1.6.5.3), encoded by ECP03052605_RS06455.
- 2 H+ [cytosol] + Menaquinol 8 [cytosol] + 0.5 O2 [cytosol] -> H2O [cytosol] + 2 H+ [periplasm] + Menaquinone 8 [cytosol]. cytochrome oxidase bd (menaquinol-8: 2 protons), periplasmatic, no gene assigned.
- 0.0079397 10-Formyltetrahydrofolate + 0.0079397 2-Demethylmenaquinone 8 + 0.0079397 5-Methyltetrahydrofolate + 0.0079397 acyl carrier protein + 0.0018061 Peptidoglycan polymer (n subunits) + 0.0079397 Adenosylcobalamin + 0.26756 L-alanine + 0.0079397 S-Adenosyl-L-methionine + 0.1934 L-arginine + 0.14833 L-asparagine + 0.14833 L-aspartate + 41.2914 ATP + 0.0079397 calcium(2+) + 0.0079397 Chloride + 0.0085871 cardiolipin (tetraoctadecanoyl, n-C18:0) + 0.0085871 cardiolipin (14-methyl-hexadecanoyl, anteiso-C17) + 0.0085871 cardiolipin (15-methyl-hexadecanoyl, iso-C17) + 0.0079397 CoA + 0.0079397 Co2+ + 0.025039 core oligosaccharide lipid A + 0.026124 CTP + 0.0079397 Cu2+ + 0.056954 L-cysteine + 0.013222 dATP + 0.013652 dCTP + 0.013652 dGTP + DNA replication + 0.013222 dTTP + 0.0079397 FAD + 0.0079397 Fe2+ + 0.0079397 Fe3+ + 0.261 L-glutamine + 0.261 L-glutamate + 0.40933 Glycine + 0.0079397 Reduced glutathione + 0.042403 GTP + 41.257 H+ + 0.081948 L-histidine + 0.27043 L-isoleucine + 0.0079397 potassium + 0.02504 KDO(2)-lipid IV(A) with laurate + 0.34746 L-leucine + 0.3237 L-lysine + 0.1135 L-methionine + 0.0079397 magnesium + 0.0079397 Mn2+ + 0.0079397 Menaquinone 8 + 0.0079397 NAD+ + 0.0079397 NADP+ + 0.0085871 phosphatidylethanolamine (dioctadecanoyl, n-C18:0) + 0.0085871 Phosphatidylethanolamine (14-methyl-hexadecanoyl, anteiso-C17) + 0.0085871 Phosphatidylethanolamine (15-methyl-hexadecanoyl, iso-C17) + 0.0085871 Phosphatidylglycerol (dioctadecanoyl, n-C18:0) + 0.0085871 Phosphatidylglycerol (14-methyl-hexadecanoyl, anteiso-C17) + 0.0085871 Phosphatidylglycerol (15-methyl-hexadecanoyl, iso-C17) + 0.17619 L-phenylalanine + 0.0079397 Protoheme + 0.16103 L-proline + Protein biosynthesis + 0.0079397 Putrescine + 0.0079397 Pyridoxal 5-phosphate + 0.0079397 Ubiquinone-8 + 0.0079397 Riboflavin + RNA transcription + 0.21675 L-serine + 0.0079397 Siroheme + 0.0079397 sulfate + 0.0079397 Spermidine + 0.0079397 5,6,7,8-Tetrahydrofolate + 0.0079397 Thiamine diphosphate + 0.18684 L-threonine + 0.054496 L-tryptophan + 0.11104 L-tyrosine + 0.0018061 Undecaprenyl diphosphate + 0.028225 UTP + 0.30772 L-valine + 0.0079397 Zinc -> 0.0072242 Peptidoglycan polymer (n-1 subunits) + 41.257 ADP + 0.0079397 apoprotein + Produced biomass + 0.0079397 Cobinamide + 0.0079397 5,6-Dimethylbenzimidazole + 45.354 H2O + 41.2491 phosphate + 0.18489 Diphosphate in the cytosol. bio1, no gene assigned.
- Dimethyl sulfoxide + Menaquinol 8 -> Dimethyl sulfide + H2O + Menaquinone 8 in the cytosol. Dimethyl sulfoxide reductase (Menaquinol 8) (EC 1.8.5.3), encoded by ECP03052605_RS05035 and ECP03052605_RS05030 and ECP03052605_RS05040.
- Dimethyl sulfoxide [periplasm] + Menaquinol 8 [cytosol] -> Dimethyl sulfide [periplasm] + H2O [periplasm] + Menaquinone 8 [cytosol]. Dimethyl sulfoxide reductase (Menaquinol), periplasmatic, no gene assigned.
- 2 H+ [periplasm] + 3 Menaquinol 8 [cytosol] + Nitrite [periplasm] -> 2 H2O [periplasm] + 3 Menaquinone 8 [cytosol] + Ammonium [periplasm]. Ammonia-forming cytochrome c nitrite reductase, periplasmic (Menaquinol), periplasmatic, no gene assigned.
- 2 H+ [cytosol] + Menaquinol 8 [cytosol] + Nitrate [cytosol] -> H2O [cytosol] + 2 H+ [periplasm] + Menaquinone 8 [cytosol] + Nitrite [cytosol]. Nitrate reductase (Menaquinol-8), periplasmatic, no gene assigned.
- 6 Ferricytochrome c + 2 H2O + Ammonium <-> 6 Ferrocytochrome C + 8 H+ + Nitrite in the cytosol. Cytochrome c nitrite reductase (EC 1.7.2.2), encoded by ECP03052605_RS21850.
- Menaquinol 8 [cytosol] + Nitrate [periplasm] -> H2O [periplasm] + Menaquinone 8 [cytosol] + Nitrite [periplasm]. Respiratory nitrate reductase, periplasmic (Menaquinol), periplasmatic, no gene assigned.
- 2 H+ [periplasm] + Nitrite [periplasm] + 3 Ubiquinol-8 [cytosol] -> 2 H2O [periplasm] + Ammonium [periplasm] + 3 Ubiquinone-8 [cytosol]. Ammonia-forming cytochrome c nitrite reductase, periplasmic (Ubiquinol), periplasmatic, no gene assigned.
- H+ + Menaquinol 8 + Trimethylamine N-oxide -> H2O + Menaquinone 8 + trimethylamine in the cytosol. Trimethylamine N-oxide reductase (menaquinol 8) (EC 1.6.6.9), encoded by ECP03052605_RS05035 and ECP03052605_RS05040 and ECP03052605_RS05030.
- H+ [periplasm] + Menaquinol 8 [cytosol] + Trimethylamine N-oxide [periplasm] -> H2O [periplasm] + Menaquinone 8 [cytosol] + trimethylamine [periplasm]. Trimethylamine N-oxide reductase menaquinol 8 (extracellular) irreversible, periplasmatic, no gene assigned.
- 2-Demethylmenaquinol 8 [cytosol] + H+ [periplasm] + Trimethylamine N-oxide [periplasm] <-> 2-Demethylmenaquinone 8 [cytosol] + H2O [periplasm] + trimethylamine [periplasm]. Trimethylamine N-oxide reductase demethylmenaquinol 8 (extracellular), periplasmatic, no gene assigned.
- 2-Demethylmenaquinone 8 + Hydrogen -> 2-Demethylmenaquinol 8 in the cytosol. Hydrogenase (Demethylmenaquinone-8: 2 protons) (EC 1.12.99.6), encoded by (ECP03052605_RS05435 or ECP03052605_RS16095) and (ECP03052605_RS05440 or ECP03052605_RS16080).
- 2-Demethylmenaquinol 8 + Dimethyl sulfoxide -> 2-Demethylmenaquinone 8 + Dimethyl sulfide + H2O in the cytosol. Dimethyl sulfoxide reductase (Demethylmenaquinol 8) (EC 1.8.5.3), encoded by ECP03052605_RS05035 and ECP03052605_RS05030 and ECP03052605_RS05040.
- 2-Demethylmenaquinone 8 + H+ + NADH -> 2-Demethylmenaquinol 8 + NAD+ in the cytosol. NADH dehydrogenase (demethylmenaquinone-8 & 0 protons) (EC 1.6.5.3), encoded by ECP03052605_RS06455.
- 2-Demethylmenaquinol 8 [cytosol] + Dimethyl sulfoxide [periplasm] -> 2-Demethylmenaquinone 8 [cytosol] + Dimethyl sulfide [periplasm] + H2O [periplasm]. Dimethyl sulfoxide reductase (2-demethylmenaquinone), periplasmatic, no gene assigned.
- 2-Demethylmenaquinol 8 + H+ + Trimethylamine N-oxide -> 2-Demethylmenaquinone 8 + H2O + trimethylamine in the cytosol. Trimethylamine N-oxide reductase (demethylmenaquinol 8) (EC 1.6.6.9), encoded by ECP03052605_RS05035 and ECP03052605_RS05040 and ECP03052605_RS05030.
- H+ + NADH + Ubiquinone-8 -> NAD+ + Ubiquinol-8 in the cytosol. NADH dehydrogenase (ubiquinone-8 ) (EC 1.6.5.3), encoded by ECP03052605_RS06455.
- 4.5 H+ [cytosol] + NADH [cytosol] + Ubiquinone-8 [cytosol] -> 3.5 H+ [periplasm] + NAD+ [cytosol] + Ubiquinol-8 [cytosol]. NADH dehydrogenase (ubiquinone-8 & 3.5 protons), periplasmatic, no gene assigned.
- 2 H+ [cytosol] + Nitrate [cytosol] + Ubiquinol-8 [cytosol] -> H2O [cytosol] + 2 H+ [periplasm] + Nitrite [cytosol] + Ubiquinone-8 [cytosol]. Nitrate reductase (Ubiquinol-8), periplasmatic, no gene assigned.
- Nitrate [periplasm] + Ubiquinol-8 [cytosol] -> H2O [periplasm] + Nitrite [periplasm] + Ubiquinone-8 [cytosol]. Respiratory nitrate reductase, periplasmic (Ubiquinol), periplasmatic, no gene assigned.

Genes: ECP03052605_RS05035, ECP03052605_RS05030, ECP03052605_RS05040, ECP03052605_RS05240, ECP03052605_RS21055, ECP03052605_RS05435, ECP03052605_RS16095, ECP03052605_RS05440, ECP03052605_RS16080, ECP03052605_RS06455, ECP03052605_RS21850